Citrate cycle (TCA cycle) in an organism or community that the file does not name
Subsystem of Psimiae_withATPM (gestrellaa/p_simiae_modeling), a genome-scale metabolic model of an organism or community that the file does not name. It holds 11 reactions and 16 genes.
The model file names no subsystems; reactions are grouped by the subsystem or pathway that their identifiers have in BiGG, VMH, KEGG or MetaCyc, so a group may be only a fragment of its pathway.

1. Pyruvate:carbon-dioxide ligase (ADP-forming), EC 6.4.1.1
   ATP + Pyruvate + H2CO3 ⇌ ADP + Phosphate + Oxaloacetate + H+  (cytosol)
   Genes: psimiae_utrecht_RASTtk.CDS.1384 or psimiae_utrecht_RASTtk.CDS.5608 or psimiae_utrecht_RASTtk.CDS.5609

2. acetyl-CoA:oxaloacetate C-acetyltransferase (thioester-hydrolysing), EC 2.3.3.16, 2.3.3.1, 2.3.3.3, 4.1.3.7
   H2O + Acetyl-CoA + Oxaloacetate → CoA + H+ + Citrate  (cytosol)
   Genes: psimiae_utrecht_RASTtk.CDS.1770

3. citrate hydro-lyase (cis-aconitate-forming), EC 4.2.1.4, 4.2.1.3
   Citrate ⇌ H2O + cis-Aconitate  (cytosol)
   Genes: psimiae_utrecht_RASTtk.CDS.2978 or psimiae_utrecht_RASTtk.CDS.1497

4. isocitrate hydro-lyase (cis-aconitate-forming), EC 4.2.1.3
   Isocitrate ⇌ H2O + cis-Aconitate  (cytosol)
   Genes: psimiae_utrecht_RASTtk.CDS.2978 or psimiae_utrecht_RASTtk.CDS.1497

5. Succinate:CoA ligase (ADP-forming), EC 6.2.1.5
   ATP + CoA + Succinate ⇌ ADP + Phosphate + Succinyl-CoA  (cytosol)
   Genes: psimiae_utrecht_RASTtk.CDS.1779 and psimiae_utrecht_RASTtk.CDS.1778

6. succinyl-CoA:enzyme N6-(dihydrolipoyl)lysine S-succinyltransferase, EC 2.3.1.61
   Succinyl-CoA + Dihydrolipoamide ⇌ CoA + S-Succinyldihydrolipoamide  (cytosol)
   Genes: psimiae_utrecht_RASTtk.CDS.1776

7. 3-Carboxy-1-hydroxypropyl-ThPP:lipoamde, EC 1.2.4.2
   Lipoamide + 3-Carboxy-1-hydroxypropyl-ThPP ⇌ TPP + S-Succinyldihydrolipoamide  (cytosol)
   Genes: psimiae_utrecht_RASTtk.CDS.1775

8. 2-Oxoglutarate:Thiamin diphosphate 2-oxidoreductase(decarboxylating, EC 1.2.4.2
   2-Oxoglutarate + TPP + H+ → CO2 + 3-Carboxy-1-hydroxypropyl-ThPP  (cytosol)
   Genes: psimiae_utrecht_RASTtk.CDS.1775

9. (S)-malate hydro-lyase (fumarate-forming), EC 4.2.1.2
   L-Malate ⇌ H2O + Fumarate  (cytosol)
   Genes: psimiae_utrecht_RASTtk.CDS.4490 or (psimiae_utrecht_RASTtk.CDS.2306 and psimiae_utrecht_RASTtk.CDS.854 and psimiae_utrecht_RASTtk.CDS.3807)

10. Isocitrate:NADP+ oxidoreductase (decarboxylating), EC 1.1.1.42
   NADP + Isocitrate ⇌ NADPH + H+ + Oxalosuccinate  (cytosol)
   Genes: psimiae_utrecht_RASTtk.CDS.3286 and psimiae_utrecht_RASTtk.CDS.3287

11. oxalosuccinate carboxy-lyase (2-oxoglutarate-forming), EC 1.1.1.42, 4.1.1.-
   H+ + Oxalosuccinate → CO2 + 2-Oxoglutarate  (cytosol)
   Genes: psimiae_utrecht_RASTtk.CDS.3286 and psimiae_utrecht_RASTtk.CDS.3287